A KEGG organism pathway
Organism: Vibrio cholerae O1 O395 (Prokaryotes > Bacteria > other Gammaproteobacteria > Vibrio)
Genes are placed on KEGG's reference pathway by orthology. The organism may not use every step.

[Reaction sequence 1]
1. Acetyl-[acyl-carrier protein] + Malonyl-[acyl-carrier protein] => Acetoacetyl-[acp]. Acetyl-[acyl-carrier protein] + Malonyl-[acyl-carrier protein] <=> Acetoacetyl-[acp] + CO2 + Acyl-carrier protein (R04355, EC 2.3.1.179, 2.3.1.41). Catalysed by 3-oxoacyl-[acyl-carrier-protein] synthase I: fabB (VC395_2223); 3-oxoacyl-[acyl-carrier-protein] synthase II: fabF (VC395_2134).
2. Acetoacetyl-[acp] => (3R)-3-Hydroxybutanoyl-[acyl-carrier protein]. (3R)-3-Hydroxybutanoyl-[acyl-carrier protein] + NADP+ <=> Acetoacetyl-[acp] + NADPH + H+ (R04533, EC 1.1.1.100). Catalysed by 3-oxoacyl-[acyl-carrier protein] reductase: fabG (VC395_2136).
3. (3R)-3-Hydroxybutanoyl-[acyl-carrier protein] => But-2-enoyl-[acyl-carrier protein]. (3R)-3-Hydroxybutanoyl-[acyl-carrier protein] <=> But-2-enoyl-[acyl-carrier protein] + H2O (R04428, EC 4.2.1.59). Catalysed by 3-hydroxyacyl-[acyl-carrier protein] dehydratase / trans-2-decenoyl-[acyl-carrier protein] isomerase: fabA (VC395_1603); 3-hydroxyacyl-[acyl-carrier-protein] dehydratase: fabZ (VC395_2365).
4. But-2-enoyl-[acyl-carrier protein] => Butyryl-[acp]. Butyryl-[acp] + NAD+ <=> But-2-enoyl-[acyl-carrier protein] + NADH + H+ (R04429, EC 1.3.1.9). Catalysed by enoyl-[acyl-carrier protein] reductase / trans-2-enoyl-CoA reductase (NAD+): VC395_1854, VC395_A0531.
5. Butyryl-[acp] + Malonyl-[acyl-carrier protein] => 3-Oxohexanoyl-[acp]. Butyryl-[acp] + Malonyl-[acyl-carrier protein] <=> 3-Oxohexanoyl-[acp] + CO2 + Acyl-carrier protein (R04952, EC 2.3.1.179, 2.3.1.41). Catalysed by 3-oxoacyl-[acyl-carrier-protein] synthase I: fabB; 3-oxoacyl-[acyl-carrier-protein] synthase II: fabF.
6. 3-Oxohexanoyl-[acp] => (3R)-3-Hydroxyhexanoyl-[acyl-carrier protein]. (3R)-3-Hydroxyhexanoyl-[acyl-carrier protein] + NADP+ <=> 3-Oxohexanoyl-[acp] + NADPH + H+ (R04953, EC 1.1.1.100). Catalysed by 3-oxoacyl-[acyl-carrier protein] reductase: fabG.
7. (3R)-3-Hydroxyhexanoyl-[acyl-carrier protein] => trans-Hex-2-enoyl-[acp]. (3R)-3-Hydroxyhexanoyl-[acyl-carrier protein] <=> trans-Hex-2-enoyl-[acp] + H2O (R04954, EC 4.2.1.59). Catalysed by 3-hydroxyacyl-[acyl-carrier protein] dehydratase / trans-2-decenoyl-[acyl-carrier protein] isomerase: fabA; 3-hydroxyacyl-[acyl-carrier-protein] dehydratase: fabZ.
8. trans-Hex-2-enoyl-[acp] => Hexanoyl-[acp]. Hexanoyl-[acp] + NAD+ <=> trans-Hex-2-enoyl-[acp] + NADH + H+ (R04955, EC 1.3.1.9). Catalysed by enoyl-[acyl-carrier protein] reductase / trans-2-enoyl-CoA reductase (NAD+): VC395_1854, VC395_A0531.
9. Hexanoyl-[acp] + Malonyl-[acyl-carrier protein] => 3-Oxooctanoyl-[acp]. Hexanoyl-[acp] + Malonyl-[acyl-carrier protein] <=> 3-Oxooctanoyl-[acp] + CO2 + Acyl-carrier protein (R04957, EC 2.3.1.179, 2.3.1.41). Catalysed by 3-oxoacyl-[acyl-carrier-protein] synthase I: fabB; 3-oxoacyl-[acyl-carrier-protein] synthase II: fabF.
10. 3-Oxooctanoyl-[acp] => (3R)-3-Hydroxyoctanoyl-[acyl-carrier protein]. (3R)-3-Hydroxyoctanoyl-[acyl-carrier protein] + NADP+ <=> 3-Oxooctanoyl-[acp] + NADPH + H+ (R04536, EC 1.1.1.100). Catalysed by 3-oxoacyl-[acyl-carrier protein] reductase: fabG.
11. (3R)-3-Hydroxyoctanoyl-[acyl-carrier protein] => trans-Oct-2-enoyl-[acp]. (3R)-3-Hydroxyoctanoyl-[acyl-carrier protein] <=> trans-Oct-2-enoyl-[acp] + H2O (R04537, EC 4.2.1.59). Catalysed by 3-hydroxyacyl-[acyl-carrier protein] dehydratase / trans-2-decenoyl-[acyl-carrier protein] isomerase: fabA; 3-hydroxyacyl-[acyl-carrier-protein] dehydratase: fabZ.
12. trans-Oct-2-enoyl-[acp] => Octanoyl-[acp]. Octanoyl-[acp] + NAD+ <=> trans-Oct-2-enoyl-[acp] + NADH + H+ (R04958, EC 1.3.1.9). Catalysed by enoyl-[acyl-carrier protein] reductase / trans-2-enoyl-CoA reductase (NAD+): VC395_1854, VC395_A0531.
13. Octanoyl-[acp] + Malonyl-[acyl-carrier protein] => 3-Oxodecanoyl-[acp]. Octanoyl-[acp] + Malonyl-[acyl-carrier protein] <=> 3-Oxodecanoyl-[acp] + CO2 + Acyl-carrier protein (R04960, EC 2.3.1.179, 2.3.1.41). Catalysed by 3-oxoacyl-[acyl-carrier-protein] synthase I: fabB; 3-oxoacyl-[acyl-carrier-protein] synthase II: fabF.
14. 3-Oxodecanoyl-[acp] => (3R)-3-Hydroxydecanoyl-[acyl-carrier protein]. (3R)-3-Hydroxydecanoyl-[acyl-carrier protein] + NADP+ <=> 3-Oxodecanoyl-[acp] + NADPH (R04534, EC 1.1.1.100). Catalysed by 3-oxoacyl-[acyl-carrier protein] reductase: fabG.
15. (3R)-3-Hydroxydecanoyl-[acyl-carrier protein] => trans-Dec-2-enoyl-[acp]. (3R)-3-Hydroxydecanoyl-[acyl-carrier protein] <=> trans-Dec-2-enoyl-[acp] + H2O (R04535, EC 4.2.1.59). Catalysed by 3-hydroxyacyl-[acyl-carrier protein] dehydratase / trans-2-decenoyl-[acyl-carrier protein] isomerase: fabA; 3-hydroxyacyl-[acyl-carrier-protein] dehydratase: fabZ.
16. trans-Dec-2-enoyl-[acp] => Decanoyl-[acp]. Decanoyl-[acp] + NAD+ <=> trans-Dec-2-enoyl-[acp] + NADH + H+ (R04961, EC 1.3.1.9). Catalysed by enoyl-[acyl-carrier protein] reductase / trans-2-enoyl-CoA reductase (NAD+): VC395_1854, VC395_A0531.
17. Decanoyl-[acp] + Malonyl-[acyl-carrier protein] => 3-Oxododecanoyl-[acp]. Decanoyl-[acp] + Malonyl-[acyl-carrier protein] <=> 3-Oxododecanoyl-[acp] + CO2 + Acyl-carrier protein (R04963, EC 2.3.1.179, 2.3.1.41). Catalysed by 3-oxoacyl-[acyl-carrier-protein] synthase I: fabB; 3-oxoacyl-[acyl-carrier-protein] synthase II: fabF.
18. 3-Oxododecanoyl-[acp] => (3R)-3-Hydroxydodecanoyl-[acyl-carrier protein]. (3R)-3-Hydroxydodecanoyl-[acyl-carrier protein] + NADP+ <=> 3-Oxododecanoyl-[acp] + NADPH + H+ (R04964, EC 1.1.1.100). Catalysed by 3-oxoacyl-[acyl-carrier protein] reductase: fabG.
19. (3R)-3-Hydroxydodecanoyl-[acyl-carrier protein] => trans-Dodec-2-enoyl-[acp]. (3R)-3-Hydroxydodecanoyl-[acyl-carrier protein] <=> trans-Dodec-2-enoyl-[acp] + H2O (R04965, EC 4.2.1.59). Catalysed by 3-hydroxyacyl-[acyl-carrier protein] dehydratase / trans-2-decenoyl-[acyl-carrier protein] isomerase: fabA; 3-hydroxyacyl-[acyl-carrier-protein] dehydratase: fabZ.
20. trans-Dodec-2-enoyl-[acp] => Dodecanoyl-[acyl-carrier protein]. Dodecanoyl-[acyl-carrier protein] + NAD+ <=> trans-Dodec-2-enoyl-[acp] + NADH + H+ (R04724, EC 1.3.1.9). Catalysed by enoyl-[acyl-carrier protein] reductase / trans-2-enoyl-CoA reductase (NAD+): VC395_1854, VC395_A0531.
21. Dodecanoyl-[acyl-carrier protein] + Malonyl-[acyl-carrier protein] => 3-Oxotetradecanoyl-[acp]. Dodecanoyl-[acyl-carrier protein] + Malonyl-[acyl-carrier protein] <=> 3-Oxotetradecanoyl-[acp] + CO2 + Acyl-carrier protein (R04726, EC 2.3.1.179, 2.3.1.41). Catalysed by 3-oxoacyl-[acyl-carrier-protein] synthase I: fabB; 3-oxoacyl-[acyl-carrier-protein] synthase II: fabF.
22. 3-Oxotetradecanoyl-[acp] => (3R)-3-Hydroxytetradecanoyl-[acyl-carrier protein]. (3R)-3-Hydroxytetradecanoyl-[acyl-carrier protein] + NADP+ <=> 3-Oxotetradecanoyl-[acp] + NADPH + H+ (R04566, EC 1.1.1.100). Catalysed by 3-oxoacyl-[acyl-carrier protein] reductase: fabG.
23. (3R)-3-Hydroxytetradecanoyl-[acyl-carrier protein] => trans-Tetradec-2-enoyl-[acp]. (3R)-3-Hydroxytetradecanoyl-[acyl-carrier protein] <=> trans-Tetradec-2-enoyl-[acp] + H2O (R04568, EC 4.2.1.59). Catalysed by 3-hydroxyacyl-[acyl-carrier protein] dehydratase / trans-2-decenoyl-[acyl-carrier protein] isomerase: fabA; 3-hydroxyacyl-[acyl-carrier-protein] dehydratase: fabZ.
24. trans-Tetradec-2-enoyl-[acp] => Tetradecanoyl-[acp]. Tetradecanoyl-[acp] + NAD+ <=> trans-Tetradec-2-enoyl-[acp] + NADH + H+ (R04966, EC 1.3.1.9). Catalysed by enoyl-[acyl-carrier protein] reductase / trans-2-enoyl-CoA reductase (NAD+): VC395_1854, VC395_A0531.
25. Tetradecanoyl-[acp] + Malonyl-[acyl-carrier protein] => 3-Oxohexadecanoyl-[acp]. Tetradecanoyl-[acp] + Malonyl-[acyl-carrier protein] <=> 3-Oxohexadecanoyl-[acp] + CO2 + Acyl-carrier protein (R04968, EC 2.3.1.179, 2.3.1.41). Catalysed by 3-oxoacyl-[acyl-carrier-protein] synthase I: fabB; 3-oxoacyl-[acyl-carrier-protein] synthase II: fabF.
26. 3-Oxohexadecanoyl-[acp] => (3R)-3-Hydroxypalmitoyl-[acyl-carrier protein]. (3R)-3-Hydroxypalmitoyl-[acyl-carrier protein] + NADP+ <=> 3-Oxohexadecanoyl-[acp] + NADPH + H+ (R04543, EC 1.1.1.100). Catalysed by 3-oxoacyl-[acyl-carrier protein] reductase: fabG.
27. (3R)-3-Hydroxypalmitoyl-[acyl-carrier protein] => trans-Hexadec-2-enoyl-[acp]. (3R)-3-Hydroxypalmitoyl-[acyl-carrier protein] <=> trans-Hexadec-2-enoyl-[acp] + H2O (R04544, EC 4.2.1.59). Catalysed by 3-hydroxyacyl-[acyl-carrier protein] dehydratase / trans-2-decenoyl-[acyl-carrier protein] isomerase: fabA; 3-hydroxyacyl-[acyl-carrier-protein] dehydratase: fabZ.
28. trans-Hexadec-2-enoyl-[acp] => Hexadecanoyl-[acp]. Hexadecanoyl-[acp] + NAD+ <=> trans-Hexadec-2-enoyl-[acp] + NADH + H+ (R04969, EC 1.3.1.9). Catalysed by enoyl-[acyl-carrier protein] reductase / trans-2-enoyl-CoA reductase (NAD+): VC395_1854, VC395_A0531.

[Reaction sequence 2 (genes listed for only part of it)]
1. Palmitoyl-CoA => trans-Hexadec-2-enoyl-CoA. Palmitoyl-CoA + FAD <=> trans-Hexadec-2-enoyl-CoA + FADH2 (R01279, EC 1.3.99.-). Catalysed by acyl-CoA dehydrogenase: VC395_1855, VC395_2347.
2. trans-Hexadec-2-enoyl-CoA <=> (S)-3-Hydroxyhexadecanoyl-CoA. (S)-3-Hydroxyhexadecanoyl-CoA <=> trans-Hexadec-2-enoyl-CoA + H2O (R04738, EC 4.2.1.17). Catalysed by 3-hydroxyacyl-CoA dehydrogenase / enoyl-CoA hydratase / 3-hydroxybutyryl-CoA epimerase: yfcX (VC395_1061); 3-hydroxyacyl-CoA dehydrogenase / enoyl-CoA hydratase / 3-hydroxybutyryl-CoA epimerase / enoyl-CoA isomerase: fadB (VC395_0197).
3. (S)-3-Hydroxyhexadecanoyl-CoA <=> 3-Oxopalmitoyl-CoA. (S)-3-Hydroxyhexadecanoyl-CoA + NAD+ <=> 3-Oxopalmitoyl-CoA + NADH + H+ (R04737, EC 1.1.1.35). Catalysed by 3-hydroxyacyl-CoA dehydrogenase / enoyl-CoA hydratase / 3-hydroxybutyryl-CoA epimerase: yfcX; 3-hydroxyacyl-CoA dehydrogenase / enoyl-CoA hydratase / 3-hydroxybutyryl-CoA epimerase / enoyl-CoA isomerase: fadB.
4. 3-Oxopalmitoyl-CoA <=> Tetradecanoyl-CoA + Acetyl-CoA. Tetradecanoyl-CoA + Acetyl-CoA <=> CoA + 3-Oxopalmitoyl-CoA (R03991, EC 2.3.1.16). Catalysed by acetyl-CoA acyltransferase: fadA (VC395_0196), hadHB (VC395_1060).
5. Tetradecanoyl-CoA => trans-Tetradec-2-enoyl-CoA. Tetradecanoyl-CoA + FAD <=> trans-Tetradec-2-enoyl-CoA + FADH2 (R03990, EC 1.3.99.-). Catalysed by acyl-CoA dehydrogenase: VC395_1855, VC395_2347.
6. trans-Tetradec-2-enoyl-CoA <=> (S)-3-Hydroxytetradecanoyl-CoA. (S)-3-Hydroxytetradecanoyl-CoA <=> trans-Tetradec-2-enoyl-CoA + H2O (R04740, EC 4.2.1.17). Catalysed by 3-hydroxyacyl-CoA dehydrogenase / enoyl-CoA hydratase / 3-hydroxybutyryl-CoA epimerase: yfcX; 3-hydroxyacyl-CoA dehydrogenase / enoyl-CoA hydratase / 3-hydroxybutyryl-CoA epimerase / enoyl-CoA isomerase: fadB.
7. (S)-3-Hydroxytetradecanoyl-CoA <=> 3-Oxotetradecanoyl-CoA. (S)-3-Hydroxytetradecanoyl-CoA + NAD+ <=> 3-Oxotetradecanoyl-CoA + NADH (R04739, EC 1.1.1.35). Catalysed by 3-hydroxyacyl-CoA dehydrogenase / enoyl-CoA hydratase / 3-hydroxybutyryl-CoA epimerase: yfcX; 3-hydroxyacyl-CoA dehydrogenase / enoyl-CoA hydratase / 3-hydroxybutyryl-CoA epimerase / enoyl-CoA isomerase: fadB.
8. 3-Oxotetradecanoyl-CoA <=> Lauroyl-CoA + Acetyl-CoA. Lauroyl-CoA + Acetyl-CoA <=> CoA + 3-Oxotetradecanoyl-CoA (R03858, EC 2.3.1.16). Catalysed by acetyl-CoA acyltransferase: fadA, hadHB.
9. Lauroyl-CoA => 2-trans-Dodecenoyl-CoA. Lauroyl-CoA + FAD <=> 2-trans-Dodecenoyl-CoA + FADH2 (R03857, EC 1.3.99.-). Catalysed by acyl-CoA dehydrogenase: VC395_1855, VC395_2347.
10. 2-trans-Dodecenoyl-CoA <=> (S)-3-Hydroxydodecanoyl-CoA. (S)-3-Hydroxydodecanoyl-CoA <=> 2-trans-Dodecenoyl-CoA + H2O (R04170, EC 4.2.1.17). Catalysed by 3-hydroxyacyl-CoA dehydrogenase / enoyl-CoA hydratase / 3-hydroxybutyryl-CoA epimerase: yfcX; 3-hydroxyacyl-CoA dehydrogenase / enoyl-CoA hydratase / 3-hydroxybutyryl-CoA epimerase / enoyl-CoA isomerase: fadB.
11. (S)-3-Hydroxydodecanoyl-CoA <=> 3-Oxododecanoyl-CoA. (S)-3-Hydroxydodecanoyl-CoA + NAD+ <=> 3-Oxododecanoyl-CoA + NADH + H+ (R04741, EC 1.1.1.35). Catalysed by 3-hydroxyacyl-CoA dehydrogenase / enoyl-CoA hydratase / 3-hydroxybutyryl-CoA epimerase: yfcX; 3-hydroxyacyl-CoA dehydrogenase / enoyl-CoA hydratase / 3-hydroxybutyryl-CoA epimerase / enoyl-CoA isomerase: fadB.
12. 3-Oxododecanoyl-CoA <=> Decanoyl-CoA + Acetyl-CoA. Decanoyl-CoA + Acetyl-CoA <=> CoA + 3-Oxododecanoyl-CoA (R04742, EC 2.3.1.16). Catalysed by acetyl-CoA acyltransferase: fadA, hadHB.
13. Decanoyl-CoA => trans-Dec-2-enoyl-CoA. Decanoyl-CoA + FAD <=> trans-Dec-2-enoyl-CoA + FADH2 (R04754, EC 1.3.99.-). Catalysed by acyl-CoA dehydrogenase: VC395_1855, VC395_2347.
14. trans-Dec-2-enoyl-CoA <=> (S)-Hydroxydecanoyl-CoA. (S)-Hydroxydecanoyl-CoA <=> trans-Dec-2-enoyl-CoA + H2O (R04744, EC 4.2.1.17). Catalysed by 3-hydroxyacyl-CoA dehydrogenase / enoyl-CoA hydratase / 3-hydroxybutyryl-CoA epimerase: yfcX; 3-hydroxyacyl-CoA dehydrogenase / enoyl-CoA hydratase / 3-hydroxybutyryl-CoA epimerase / enoyl-CoA isomerase: fadB.
15. (S)-Hydroxydecanoyl-CoA <=> 3-Oxodecanoyl-CoA. Reaction R04743. No gene is listed for this step.
16. 3-Oxodecanoyl-CoA <=> Octanoyl-CoA + Acetyl-CoA. Octanoyl-CoA + Acetyl-CoA <=> CoA + 3-Oxodecanoyl-CoA (R03778, EC 2.3.1.16). Catalysed by acetyl-CoA acyltransferase: fadA, hadHB.
17. Octanoyl-CoA => trans-Oct-2-enoyl-CoA. Octanoyl-CoA + FAD <=> trans-Oct-2-enoyl-CoA + FADH2 (R03777, EC 1.3.99.-). Catalysed by acyl-CoA dehydrogenase: VC395_1855, VC395_2347.
18. trans-Oct-2-enoyl-CoA <=> (S)-3-Hydroxyoctanoyl-CoA. (S)-3-Hydroxyoctanoyl-CoA <=> trans-Oct-2-enoyl-CoA + H2O (R04746, EC 4.2.1.17). Catalysed by 3-hydroxyacyl-CoA dehydrogenase / enoyl-CoA hydratase / 3-hydroxybutyryl-CoA epimerase: yfcX; 3-hydroxyacyl-CoA dehydrogenase / enoyl-CoA hydratase / 3-hydroxybutyryl-CoA epimerase / enoyl-CoA isomerase: fadB.
19. (S)-3-Hydroxyoctanoyl-CoA <=> 3-Oxooctanoyl-CoA. (S)-3-Hydroxyoctanoyl-CoA + NAD+ <=> 3-Oxooctanoyl-CoA + NADH + H+ (R04745, EC 1.1.1.35). Catalysed by 3-hydroxyacyl-CoA dehydrogenase / enoyl-CoA hydratase / 3-hydroxybutyryl-CoA epimerase: yfcX; 3-hydroxyacyl-CoA dehydrogenase / enoyl-CoA hydratase / 3-hydroxybutyryl-CoA epimerase / enoyl-CoA isomerase: fadB.
20. 3-Oxooctanoyl-CoA <=> Hexanoyl-CoA + Acetyl-CoA. Hexanoyl-CoA + Acetyl-CoA <=> CoA + 3-Oxooctanoyl-CoA (R04747, EC 2.3.1.16). Catalysed by acetyl-CoA acyltransferase: fadA, hadHB.
21. Hexanoyl-CoA => trans-Hex-2-enoyl-CoA. Hexanoyl-CoA + FAD <=> trans-Hex-2-enoyl-CoA + FADH2 (R04751, EC 1.3.99.-). Catalysed by acyl-CoA dehydrogenase: VC395_1855, VC395_2347.
22. trans-Hex-2-enoyl-CoA <=> (S)-Hydroxyhexanoyl-CoA. (S)-Hydroxyhexanoyl-CoA <=> trans-Hex-2-enoyl-CoA + H2O (R04749, EC 4.2.1.17). Catalysed by 3-hydroxyacyl-CoA dehydrogenase / enoyl-CoA hydratase / 3-hydroxybutyryl-CoA epimerase: yfcX; 3-hydroxyacyl-CoA dehydrogenase / enoyl-CoA hydratase / 3-hydroxybutyryl-CoA epimerase / enoyl-CoA isomerase: fadB.
23. (S)-Hydroxyhexanoyl-CoA <=> 3-Oxohexanoyl-CoA. (S)-Hydroxyhexanoyl-CoA + NAD+ <=> 3-Oxohexanoyl-CoA + NADH + H+ (R04748, EC 1.1.1.35). Catalysed by 3-hydroxyacyl-CoA dehydrogenase / enoyl-CoA hydratase / 3-hydroxybutyryl-CoA epimerase: yfcX; 3-hydroxyacyl-CoA dehydrogenase / enoyl-CoA hydratase / 3-hydroxybutyryl-CoA epimerase / enoyl-CoA isomerase: fadB.
24. 3-Oxohexanoyl-CoA <=> Butanoyl-CoA + Acetyl-CoA. Acetyl-CoA + Butanoyl-CoA <=> CoA + 3-Oxohexanoyl-CoA (R01177, EC 2.3.1.16, 2.3.1.9). Catalysed by acetyl-CoA C-acetyltransferase: VC395_A0622; acetyl-CoA acyltransferase: fadA, hadHB.
25. Butanoyl-CoA <=> Crotonoyl-CoA. Butanoyl-CoA + FAD <=> FADH2 + Crotonoyl-CoA (R01175, EC 1.3.99.-). Catalysed by acyl-CoA dehydrogenase: VC395_1855, VC395_2347.
26. Crotonoyl-CoA <=> (S)-3-Hydroxybutanoyl-CoA. (S)-3-Hydroxybutanoyl-CoA <=> Crotonoyl-CoA + H2O (R03026, EC 4.2.1.17). Catalysed by 3-hydroxyacyl-CoA dehydrogenase / enoyl-CoA hydratase / 3-hydroxybutyryl-CoA epimerase: yfcX; 3-hydroxyacyl-CoA dehydrogenase / enoyl-CoA hydratase / 3-hydroxybutyryl-CoA epimerase / enoyl-CoA isomerase: fadB.
27. (S)-3-Hydroxybutanoyl-CoA <=> Acetoacetyl-CoA. (S)-3-Hydroxybutanoyl-CoA + NAD+ <=> Acetoacetyl-CoA + NADH + H+ (R01975, EC 1.1.1.35). Catalysed by 3-hydroxyacyl-CoA dehydrogenase / enoyl-CoA hydratase / 3-hydroxybutyryl-CoA epimerase: yfcX; 3-hydroxyacyl-CoA dehydrogenase / enoyl-CoA hydratase / 3-hydroxybutyryl-CoA epimerase / enoyl-CoA isomerase: fadB.
28. Acetoacetyl-CoA <=> Acetyl-CoA. 2 Acetyl-CoA <=> CoA + Acetoacetyl-CoA (R00238, EC 2.3.1.16, 2.3.1.9). Catalysed by acetyl-CoA C-acetyltransferase: VC395_A0622; acetyl-CoA acyltransferase: fadA, hadHB.

[Reaction sequence 3 (genes listed for only part of it)]
1. Acetyl-CoA => Malonyl-CoA. ATP + Acetyl-CoA + HCO3- <=> ADP + Orthophosphate + Malonyl-CoA (R00742, EC 6.4.1.2). Catalysed by acetyl-CoA carboxylase, biotin carboxylase subunit: accC (VC395_0339); acetyl-CoA carboxylase carboxyl transferase subunit alpha: accA (VC395_2360); acetyl-CoA carboxylase carboxyl transferase subunit beta: accD (VC395_1015); acetyl-CoA carboxylase biotin carboxyl carrier protein: accB (VC395_0340).
2. Malonyl-CoA => Malonyl-[acyl-carrier protein]. Malonyl-CoA + Acyl-carrier protein <=> CoA + Malonyl-[acyl-carrier protein] (R01626, EC 2.3.1.39). Catalysed by [acyl-carrier-protein] S-malonyltransferase: fabD (VC395_2137).
3. From the substrate of step 1: Acetyl-CoA => Acetyl-[acyl-carrier protein]. Reaction R01624. No gene is listed for this step.
4. Acetyl-[acyl-carrier protein] + Malonyl-[acyl-carrier protein] => Acetoacetyl-[acp]. Reaction R04355 (fabB, fabF), as in step 1 of reaction sequence 1.
* Alternative to steps 3-4: Acetyl-CoA + Malonyl-[acyl-carrier protein] => Acetoacetyl-[acp]. Acetyl-CoA + Malonyl-[acyl-carrier protein] <=> Acetoacetyl-[acp] + CoA + CO2 (R10707, EC 2.3.1.180). Catalysed by 3-oxoacyl-[acyl-carrier-protein] synthase III: fabH-1 (VC395_2138), fabH-2 (VC395_A0563).

[Further reactions]
* Hexadecanoic acid => Palmitoyl-CoA. ATP + Hexadecanoic acid + CoA <=> AMP + Palmitoyl-CoA + Diphosphate (R01280, EC 6.2.1.3). Catalysed by long-chain-fatty-acid---CoA ligase: fadD (VC395_2100), VC395_2456, VC395_2598.
* Hexadecanoyl-[acp] => 3-Oxostearoyl-[acp]. Hexadecanoyl-[acp] + Malonyl-[acyl-carrier protein] <=> 3-Oxostearoyl-[acp] + Acyl-carrier protein + CO2 (R07762, EC 2.3.1.179, 2.3.1.41). Catalysed by 3-oxoacyl-[acyl-carrier-protein] synthase I: fabB; 3-oxoacyl-[acyl-carrier-protein] synthase II: fabF.
* 3-Oxostearoyl-[acp] => (3R)-3-Hydroxyoctadecanoyl-[acyl-carrier protein]. 3-Oxostearoyl-[acp] + NADPH + H+ <=> (3R)-3-Hydroxyoctadecanoyl-[acyl-carrier protein] + NADP+ (R07763, EC 1.1.1.100). Catalysed by 3-oxoacyl-[acyl-carrier protein] reductase: fabG.
* (3R)-3-Hydroxyoctadecanoyl-[acyl-carrier protein] => (2E)-Octadecenoyl-[acp]. (3R)-3-Hydroxyoctadecanoyl-[acyl-carrier protein] <=> (2E)-Octadecenoyl-[acp] + H2O (R07764, EC 2.3.1.-, 4.2.1.-). Catalysed by 3-hydroxyacyl-[acyl-carrier-protein] dehydratase: fabZ.

Name of this pathway: Fatty acid metabolism - Vibrio cholerae O1 O395
KEGG pathway vcr01212
Class: Pathway map

[Modules complete in this genome]
* beta-Oxidation, acyl-CoA synthesis (M00086)
* Fatty acid biosynthesis, initiation (M00082)
* Fatty acid biosynthesis, elongation (M00083)
* beta-Oxidation (M00087)
